A KEGG organism pathway
Organism: Candidatus Endoriftia persephonae (Prokaryotes > Bacteria > other Gammaproteobacteria > Endoriftia)
Projected from a reference pathway through KEGG orthologs, so not all of it need apply to this organism.
Only part of this genome's gene assignments is listed here.

Reaction sequence 1
1. Nitrate => Nitrite. Nitrite + Acceptor + H2O <=> Nitrate + Reduced acceptor (R00798, EC 1.7.99.-). Catalysed by nitrate reductase / nitrite oxidoreductase, alpha subunit: L0Y14_00940; nitrate reductase / nitrite oxidoreductase, beta subunit: narH (L0Y14_00945); nitrate reductase gamma subunit: narI (L0Y14_00955); nitrate reductase (cytochrome): napA (L0Y14_06895); nitrate reductase (cytochrome), electron transfer subunit: L0Y14_06910.
- Alternative to step 1: Nitrate => Nitrite. 2 Ferrocytochrome + Nitrate <=> 2 Ferricytochrome + Nitrite + H2O (R03071, EC 1.9.6.1). Catalysed by nitrate reductase (cytochrome): napA.
2. Nitrite => Nitric oxide. Nitric oxide + H2O + Ferricytochrome c <=> Nitrite + Ferrocytochrome c + H+ (R00783, EC 1.7.2.1). Catalysed by nitrite reductase (NO-forming) / hydroxylamine reductase: L0Y14_00525. Alternatively: Nitric oxide + H2O + Oxidized azurin <=> Nitrite + Reduced azurin + H+ (R00785, EC 1.7.2.1). Catalysed by nitrite reductase (NO-forming) / hydroxylamine reductase: L0Y14_00525.
3. Nitric oxide => Nitrous oxide. 2 Nitric oxide + 2 Ferrocytochrome c + 2 H+ <=> Nitrous oxide + 2 Ferricytochrome c + H2O (R00294, EC 1.7.2.5). Catalysed by nitric oxide reductase subunit C: L0Y14_00510, L0Y14_00620; nitric oxide reductase subunit B: L0Y14_00515, L0Y14_00625.
4. Nitrous oxide => Nitrogen. Nitrogen + 2 Ferricytochrome c + H2O <=> Nitrous oxide + 2 Ferrocytochrome c + 2 H+ (R02804, EC 1.7.2.4). Catalysed by nitrous-oxide reductase: nosZ (L0Y14_10720).

Reaction sequence 2
1. Nitrate => Nitrite. Reaction R00798 (L0Y14_00940, narH, narI, napA, L0Y14_06910), as in step 1 of reaction sequence 1. Alternatively: Nitrate + Hydroquinone <=> Nitrite + Quinone + H2O (R09497, EC 1.7.5.1). Catalysed by nitrate reductase / nitrite oxidoreductase, alpha subunit: L0Y14_00940; nitrate reductase / nitrite oxidoreductase, beta subunit: narH; nitrate reductase gamma subunit: narI. Alternatively: Reaction R03071 (napA), as in the alternative to step 1 of reaction sequence 1.
2. Nitrite => Ammonia. Ammonia + 3 NAD+ + 2 H2O <=> Nitrite + 3 NADH + 3 H+ (R00787, EC 1.7.1.4). Catalysed by nitrite reductase [NAD(P)H] small subunit: nirD (L0Y14_01990); nitrite reductase [NAD(P)H] large subunit: nirB (L0Y14_01985).

Further reactions
- Hydroxylamine => Nitrite. Hydroxylamine + H2O + 4 Ferricytochrome c <=> Nitrite + 4 Ferrocytochrome c + 5 H+ (R10164, EC 1.7.2.6). Catalysed by hydroxylamine dehydrogenase: L0Y14_05540, L0Y14_06805, L0Y14_09955.

The pathway described above: Nitrogen cycle - Candidatus Endoriftia persephonae
KEGG pathway eps01310
Class: Pathway map

Modules complete in this genome
- Denitrification, nitrate => nitrogen (M00529)
